ModelinRefCondition_acg5sa_c (bgoli/cbmpy-dev): Photosynthesis
Organism: an organism or community that the file does not name
11 reactions.
The model file names no subsystems; reactions are grouped by the subsystem or pathway that their identifiers have in BiGG, VMH, KEGG or MetaCyc, so a group may be only a fragment of its pathway.

- H+ + 0.5 O2 + NADPH => H2O + NADP+ in the cytosol. Mehler reaction (EC 1.6.3.2), no gene assigned.
- 2 Ferrocytochrome c6 [thylakoid lumen] + 2 Oxidized ferredoxin [cytosol] + 2 Photon [cytosol] => 2 Ferricytochrome c6 [thylakoid lumen] + 2 Reduced ferredoxin [cytosol]. photosystem I (ferrocytochrome), no gene assigned.
- H+ + NADP+ + 2 Reduced ferredoxin <=> NADPH + 2 Oxidized ferredoxin in the cytosol. ferredoxin---NADP+ reductase (EC 1.18.1.2), no gene assigned.
- 2 Plastocyanin(Cu+) [thylakoid lumen] + 2 Oxidized ferredoxin [cytosol] + 2 Photon [cytosol] => 2 Plastocyanin(Cu2+) [thylakoid lumen] + 2 Reduced ferredoxin [cytosol]. photosystem I (plastocyanin), no gene assigned.
- 2 H+ [cytosol] + Plastoquinone [thylakoid lumen] + 2 Reduced ferredoxin [cytosol] => Plastoquinol [thylakoid lumen] + 2 Oxidized ferredoxin [cytosol]. Cyclic Electron Flow, no gene assigned.
- Plastoquinol + 0.5 O2 => Plastoquinone + H2O in the thylakoid lumen. cytochrome oxidase bd (plastocianine-8_ 2 protons) (lumen), no gene assigned.
- 2 H+ [cytosol] + Plastoquinone [thylakoid lumen] + H2O [thylakoid lumen] + 2 Photon [cytosol] => 2 H+ [thylakoid lumen] + Plastoquinol [thylakoid lumen] + 0.5 O2 [thylakoid lumen]. photosystem II, no gene assigned.
- 2 H+ [cytosol] + Plastoquinol [thylakoid lumen] + 2 Plastocyanin(Cu2+) [thylakoid lumen] => 4 H+ [thylakoid lumen] + Plastoquinone [thylakoid lumen] + 2 Plastocyanin(Cu+) [thylakoid lumen]. cytochrome b6/f complex, no gene assigned.
- 4 H+ [cytosol] + 2 Plastocyanin(Cu+) [thylakoid lumen] + 0.5 O2 [thylakoid lumen] => 2 H+ [thylakoid lumen] + 2 Plastocyanin(Cu2+) [thylakoid lumen] + H2O [thylakoid lumen]. cytochrome c oxidase, synechocystis (2 protons), no gene assigned.
- 2 H+ [cytosol] + 2 Ferricytochrome c6 [thylakoid lumen] + Plastoquinol [thylakoid lumen] => 4 H+ [thylakoid lumen] + 2 Ferrocytochrome c6 [thylakoid lumen] + Plastoquinone [thylakoid lumen]. cytochrome b6/f complex, no gene assigned.
- 4 H+ [cytosol] + 2 Ferrocytochrome c6 [thylakoid lumen] + 0.5 O2 [thylakoid lumen] => 2 H+ [thylakoid lumen] + 2 Ferricytochrome c6 [thylakoid lumen] + H2O [thylakoid lumen]. cytochrome c oxidase, synechocystis (2 protons), no gene assigned.